One subsystem of YT_bin_37_pep (JianfengLiu1/Biohydrogen_GEMs_iMeta), a genome-scale metabolic model of an organism or community that the file does not name: 13 reactions and 5 genes.
The model file names no subsystems; reactions are grouped by the subsystem or pathway that their identifiers have in BiGG, VMH, KEGG or MetaCyc, so a group may be only a fragment of its pathway.

reaction | equation | compartment | EC | gene rule | PMID
L-allo-threonine dehydrogenase | L-Allo-threonine + NADP+ <-> L-2-Amino-3-oxobutanoate + H+ + NADPH | cytosol | 1.1.1.381 | - | -
Homoserine dehydrogenase (NADPH) | L-Homoserine + NADP+ <-> L-Aspartate 4-semialdehyde + H+ + NADPH | cytosol | 1.1.1.3 | - | -
Dihydrodipicolinate synthase | L-Aspartate 4-semialdehyde + Pyruvate -> 2,3-Dihydrodipicolinate + 2 H2O + H+ | cytosol | - | - | -
Aspartate-semialdehyde dehydrogenase | L-Aspartate 4-semialdehyde + NADP+ + Phosphate <-> 4-Phospho-L-aspartate + H+ + NADPH | cytosol | 1.2.1.11 | - | -
Aspartate kinase | L-Aspartate + ATP <-> 4-Phospho-L-aspartate + ADP | cytosol | 2.7.2.4 | - | -
Succinyl-diaminopimelate desuccinylase | H2O + N-Succinyl-LL-2,6-diaminoheptanedioate -> LL-2,6-Diaminoheptanedioate + Succinate | cytosol | 3.5.1.18 | YT_bin_37_GM000294 | -
Diaminopimelate epimerase | LL-2,6-Diaminoheptanedioate <-> Meso-2,6-Diaminoheptanedioate | cytosol | 5.1.1.7 | YT_bin_37_GM001233 | -
Diaminopimelate decarboxylase | Meso-2,6-Diaminoheptanedioate + H+ -> CO2 + L-Lysine | cytosol | 4.1.1.20 | - | -
Succinyldiaminopimelate transaminase | 2-Oxoglutarate + N-Succinyl-LL-2,6-diaminoheptanedioate <-> L-Glutamate + N-Succinyl-2-L-amino-6-oxoheptanedioate | cytosol | 2.6.1.17 | YT_bin_37_GM001173 | -
Tetrahydrodipicolinate succinylase | H2O + Succinyl-CoA + 2,3,4,5-Tetrahydrodipicolinate -> CoA + N-Succinyl-2-L-amino-6-oxoheptanedioate | cytosol | 2.3.1.117 | - | -
L-allo-Threonine Aldolase | L-Allo-threonine -> Acetaldehyde + Glycine | cytosol | - | YT_bin_37_GM000267 | -
Threonine synthase | H2O + O-Phospho-L-homoserine -> Phosphate + L-Threonine | cytosol | 4.2.3.1 | - | -
Threonine aldolase | L-Threonine -> Acetaldehyde + Glycine | cytosol | 4.1.2.48, 4.1.2.5 | YT_bin_37_GM000267 or YT_bin_37_GM001275 | -

Genes: YT_bin_37_GM001233, YT_bin_37_GM000294, YT_bin_37_GM001173, YT_bin_37_GM000267, YT_bin_37_GM001275

Subsystem: Threonine and Lysine Metabolism